One subsystem of 525284.18 (emmamglass/PATHGENN), a genome-scale metabolic model of Gardnerella vaginalis ATCC 14019: 10 reactions and 18 genes.
The model file names no subsystems; reactions are grouped by the subsystem or pathway that their identifiers have in BiGG, VMH, KEGG or MetaCyc, so a group may be only a fragment of its pathway.
Identifiers like noa:BKM31_32915 are KEGG genes, often of other species, which seem to stand in for this genome's matching genes.

- D-Glucoside + H2O ⇌ D-Glucose + ROH in the cytosol. D-Glucoside glucohydrolase (EC 3.2.1.21), encoded by noa:BKM31_32915 or now:GBF35_11770.
- CELB + H2O ⇌ 2 beta-D-Glucose in the cytosol. Cellobiose Glucohydrolase (EC 3.2.1.21), encoded by noa:BKM31_32915 or now:GBF35_11770.
- Brachiose + H2O ⇌ beta-D-Glucose + ALPHA-D-GLUCOSE in the cytosol. Isomaltose 6-alpha-D-glucanohydrolase (EC 3.2.1.10), encoded by gvg:HMPREF0421_20204.
- Maltose + H2O ⇌ 2 ALPHA-D-GLUCOSE in the cytosol. maltose glucohydrolase (EC 3.2.1.20), encoded by ane:AN27039_2097 or bfr:BF1397 or aft:BBF96_01660.
- H2O + Sucrose ⇌ FRUCTOSE + ALPHA-D-GLUCOSE in the cytosol. R06088 (EC 3.2.1.20, 3.2.1.26, 3.2.1.48), encoded by ane:AN27039_2097 or bfr:BF1397 or aft:BBF96_01660.
- beta-D-Glucose 1-phosphate + ALPHA-D-GLUCOSE → Phosphate + Maltose in the cytosol. Maltose:phosphate 1-beta-D-glucosyltransferase (EC 2.4.1.8), encoded by cale:FDN13_04460.
- Maltose ⇌ TRHL in the cytosol. Maltose alpha-D-glucosylmutase (EC 5.4.99.16), encoded by gvg:HMPREF0421_20243.
- ATP + FRUCTOSE ⇌ ADP + H+ + 6-O-phosphonato-beta-D-fructofuranose in the cytosol. Hexokinase (EC 2.7.1.1, 2.7.1.4), encoded by gvh:HMPREF9231_0350.
- beta-D-Glucose 1-phosphate ⇌ beta-D-Glucose 6-phosphate in the cytosol. beta-D-Glucose 1-phosphate 1,6-phosphomutase (EC 5.4.2.6), encoded by mbu:Mbur_1556 or aarg:Aargi30884_05980 or gvg:HMPREF0421_21248.
- Amylose + Glucose-1-phosphate ⇌ Phosphate + Starch in the cytosol. 1,4-alpha-D-Glucan:orthophosphate alpha-D-glucosyltransferase (EC 2.4.1.1), encoded by gvg:HMPREF0421_21227 or gvg:HMPREF0421_20239 or gvg:HMPREF0421_21288 or thf:MA03_05655 or gvg:HMPREF0421_20150 or gvg:HMPREF0421_20237.

Subsystem: Starch and sucrose metabolism